Metabolic pathways - Pseudomonas sp. HS6 (part 7 of 9)
KEGG pathway pshs01100
Organism: Pseudomonas sp. HS6 (Prokaryotes > Bacteria > other Gammaproteobacteria > Pseudomonas)
Genes are placed on KEGG's reference pathway by orthology. The organism may not use every step.

[Further reactions]
- L-Cystine <=> Thiocysteine. L-Cystine + H2O <=> Pyruvate + Ammonia + Thiocysteine (R02408, EC 4.4.1.1, 4.4.1.13). Catalysed by cystathionine gamma-lyase: JJN09_26530; cysteine-S-conjugate beta-lyase: JJN09_05790.
- L-Cysteate <=> 3-Sulfopyruvate. L-Cysteate + 2-Oxoglutarate <=> 3-Sulfopyruvate + L-Glutamate (R02433, EC 2.6.1.1). Catalysed by aspartate aminotransferase: JJN09_29175.
- D-Alanine <=> D-Alanyl-D-alanine. ATP + 2 D-Alanine <=> ADP + Orthophosphate + D-Alanyl-D-alanine (R01150, EC 6.3.2.4). Catalysed by D-alanine-D-alanine ligase: JJN09_28410.
- Pyruvate <=> Mercaptopyruvate. Mercaptopyruvate + Thioredoxin <=> Hydrogen sulfide + Pyruvate + Thioredoxin disulfide (R03105, EC 2.8.1.2). Catalysed by thiosulfate/3-mercaptopyruvate sulfurtransferase: JJN09_15935, JJN09_21320.
- D-Cysteine <=> Pyruvate. D-Cysteine + H2O <=> Hydrogen sulfide + Ammonia + Pyruvate (R01874, EC 4.4.1.15). Catalysed by D-cysteine desulfhydrase: JJN09_25710.
- 3-Sulfinylpyruvate <=> 3-Sulfino-L-alanine. 3-Sulfino-L-alanine + 2-Oxoglutarate <=> 3-Sulfinylpyruvate + L-Glutamate (R02619, EC 2.6.1.1). Catalysed by aspartate aminotransferase: JJN09_29175.
- L-Cysteine + [Enzyme]-cysteine <=> [Enzyme]-S-sulfanylcysteine. [Enzyme]-cysteine + L-Cysteine <=> [Enzyme]-S-sulfanylcysteine + L-Alanine (R07460, EC 2.8.1.7). Catalysed by cysteine desulfurase: JJN09_13075, JJN09_18415.
- Mercaptopyruvate <=> L-Cysteine. L-Cysteine + 2-Oxoglutarate <=> Mercaptopyruvate + Glutamate (R00896, EC 2.6.1.1). Catalysed by aspartate aminotransferase: JJN09_29175.
- Phosphoenolpyruvate <=> Pyruvate. Nucleoside triphosphate + Pyruvate <=> NDP + Phosphoenolpyruvate (R02320, EC 2.7.1.40). Catalysed by pyruvate kinase: pyk.
- Oxaloacetate <=> L-Aspartate. L-Aspartate + H2O + Oxygen <=> Oxaloacetate + Ammonia + Hydrogen peroxide (R00357, EC 1.4.3.16). Catalysed by L-aspartate oxidase: nadB.
- Glyoxylate <=> Glycolate. Glycolate + NAD+ <=> Glyoxylate + NADH + H+ (R00717, EC 1.1.1.29). Catalysed by glycerate dehydrogenase: JJN09_28155.
- 2-Oxoglutarate <=> Succinyl-CoA. 2-Oxoglutarate + CoA + NAD+ <=> Succinyl-CoA + CO2 + NADH + H+ (R08549, EC 1.2.1.105). Catalysed by 2-oxoglutarate dehydrogenase E1 component: JJN09_24785; dihydrolipoyl dehydrogenase: lpdA; 2-oxoglutarate dehydrogenase E2 component (dihydrolipoamide succinyltransferase): odhB.
- D-Glutamate <=> D-Glutamine. D-Glutamine + H2O <=> D-Glutamate + Ammonia (R01579, EC 3.5.1.2, 3.5.1.38). Catalysed by glutaminase: glsB; glutamin-(asparagin-)ase: JJN09_23655.
- Long-chain acyl-[acyl-carrier protein] <=> 5'-Methylthioadenosine. Acyl-[acyl-carrier protein] + S-Adenosyl-L-methionine <=> Acyl-carrier protein + 5'-Methylthioadenosine + N-Acyl-L-homoserine lactone (R08940, EC 2.3.1.184). Catalysed by acyl homoserine lactone synthase: JJN09_11370.
- 5'-Methylthioadenosine <=> 5'-S-Methyl-5'-thioinosine. 5'-Methylthioadenosine + H2O <=> 5'-S-Methyl-5'-thioinosine + Ammonia (R09660, EC 3.5.4.31). Catalysed by 5-methylthioadenosine/S-adenosylhomocysteine deaminase: JJN09_17585.
- 5'-S-Methyl-5'-thioinosine <=> S-Methyl-5-thio-D-ribose 1-phosphate. 5'-S-Methyl-5'-thioinosine + Orthophosphate <=> Hypoxanthine + S-Methyl-5-thio-D-ribose 1-phosphate (R09668, EC 2.4.2.44). Catalysed by 5'-methylthioinosine phosphorylase: JJN09_10765.
- 2-Methylpropanoyl-CoA <=> 2-Methylprop-2-enoyl-CoA. 2-Methylpropanoyl-CoA + Acceptor <=> 2-Methylprop-2-enoyl-CoA + Reduced acceptor (R02661, EC 1.3.8.1, 1.3.8.7). Catalysed by butyryl-CoA dehydrogenase: JJN09_05075; acyl-CoA dehydrogenase: JJN09_09315, JJN09_27070.
- 2-Methylprop-2-enoyl-CoA <=> (S)-3-Hydroxyisobutyryl-CoA. 2-Methylprop-2-enoyl-CoA + H2O <=> (S)-3-Hydroxyisobutyryl-CoA (R04224, EC 4.2.1.17). Catalysed by enoyl-CoA hydratase: JJN09_05080; 3-hydroxyacyl-CoA dehydrogenase / enoyl-CoA hydratase / 3-hydroxybutyryl-CoA epimerase: JJN09_28895; 3-hydroxyacyl-CoA dehydrogenase / enoyl-CoA hydratase / 3-hydroxybutyryl-CoA epimerase / enoyl-CoA isomerase: fadB.
- (S)-3-Hydroxyisobutyrate <=> (S)-Methylmalonate semialdehyde. (S)-3-Hydroxyisobutyrate + NAD+ <=> (S)-Methylmalonate semialdehyde + NADH + H+ (R05066, EC 1.1.1.31). Catalysed by 3-hydroxyisobutyrate dehydrogenase: mmsB (JJN09_03850).
- (S)-Methylmalonate semialdehyde <=> Propanoyl-CoA. (S)-Methylmalonate semialdehyde + CoA + NAD+ <=> Propanoyl-CoA + CO2 + NADH + H+ (R00935, EC 1.2.1.27). Catalysed by malonate-semialdehyde dehydrogenase (acetylating) / methylmalonate-semialdehyde dehydrogenase: JJN09_03855, JJN09_15020.
- (S)-Methylmalonate semialdehyde <=> Methylmalonate. (S)-Methylmalonate semialdehyde + NAD+ + H2O <=> Methylmalonate + NADH + H+ (R03869, EC 1.2.1.3). Catalysed by aldehyde dehydrogenase (NAD+): JJN09_12445.
- (S)-Methylmalonate semialdehyde <=> L-3-Aminoisobutanoate. L-Alanine + (S)-Methylmalonate semialdehyde <=> Pyruvate + L-3-Aminoisobutanoate (R04187, EC 2.6.1.18). Catalysed by beta-alanine--pyruvate transaminase: JJN09_15025.
- (S)-Methylmalonate semialdehyde <=> L-3-Aminoisobutanoate. L-3-Aminoisobutanoate + 2-Oxoglutarate <=> (S)-Methylmalonate semialdehyde + L-Glutamate (R04188, EC 2.6.1.22). Catalysed by 4-aminobutyrate aminotransferase / (S)-3-amino-2-methylpropionate transaminase / 5-aminovalerate transaminase: JJN09_13455.
- 2-Methylpropanoyl-CoA <=> [Dihydrolipoyllysine-residue (2-methylpropanoyl)transferase] S-(2-methylpropanoyl)dihydrolipoyllysine. 2-Methylpropanoyl-CoA + Enzyme N6-(dihydrolipoyl)lysine <=> CoA + [Dihydrolipoyllysine-residue (2-methylpropanoyl)transferase] S-(2-methylpropanoyl)dihydrolipoyllysine (R02662, EC 2.3.1.168). Catalysed by 2-oxoisovalerate dehydrogenase E2 component (dihydrolipoyl transacylase): JJN09_08480.
- D-Phenylalanine <=> Phenylpyruvate. D-Phenylalanine + H2O + Quinone <=> Phenylpyruvate + Ammonia + Hydroquinone (R01374, EC 1.4.5.1). Catalysed by D-amino-acid dehydrogenase: dadA (JJN09_19180).
- Phenylpyruvate <=> 2-Hydroxyphenylacetate. Phenylpyruvate + Oxygen <=> 2-Hydroxyphenylacetate + CO2 (R01372, EC 1.13.11.27). Catalysed by 4-hydroxyphenylpyruvate dioxygenase: hppD.
- 2-Phenylacetamide <=> Phenylacetic acid. 2-Phenylacetamide + H2O <=> Phenylacetic acid + Ammonia (R02540, EC 3.5.1.4). Catalysed by amidase: JJN09_00845, JJN09_07425, JJN09_08760.
- Phenylacetic acid <=> Phenylacetaldehyde. Phenylacetaldehyde + NAD+ + H2O <=> Phenylacetic acid + NADH + H+ (R02536, EC 1.2.1.39). Catalysed by phenylacetaldehyde dehydrogenase: JJN09_10930.
- L-Phenylalanine <=> N-Acetyl-L-phenylalanine. Acetyl-CoA + L-Phenylalanine <=> CoA + N-Acetyl-L-phenylalanine (R00693, EC 2.3.1.53). Catalysed by L-phenylalanine/L-methionine N-acetyltransferase: JJN09_06765.
- L-Phenylalanine <=> 2-Phenylacetamide. L-Phenylalanine + Oxygen <=> 2-Phenylacetamide + CO2 (R00698, EC 1.11.1.21). Catalysed by catalase-peroxidase: katG (JJN09_11855).
- L-Phenylalanine <=> L-Tyrosine. Tetrahydrobiopterin + L-Phenylalanine + Oxygen <=> Dihydrobiopterin + L-Tyrosine + H2O (R01795, EC 1.14.16.1). Catalysed by phenylalanine-4-hydroxylase: JJN09_29185.
- L-Tyrosine + 3,4-Dihydroxy-L-phenylalanine <=> Dopaquinone. 3,4-Dihydroxy-L-phenylalanine + L-Tyrosine + Oxygen <=> Dopaquinone + 3,4-Dihydroxy-L-phenylalanine + H2O (R02078, EC 1.14.18.1). Catalysed by tyrosinase: JJN09_06960, JJN09_08460.
- 4-Hydroxyphenylacetaldehyde <=> 4-Hydroxyphenylacetate. 4-Hydroxyphenylacetaldehyde + NAD+ + H2O <=> 4-Hydroxyphenylacetate + NADH + H+ (R02695, EC 1.2.1.39). Catalysed by phenylacetaldehyde dehydrogenase: JJN09_10930.
- Mandelonitrile <=> Prunasin. Prunasin + H2O <=> Mandelonitrile + D-Glucose (R02558, EC 3.2.1.21). Catalysed by beta-glucosidase: bglX (JJN09_00825).
- Prunasin <=> Amygdalin. Prunasin + D-Glucose <=> Amygdalin + H2O (R02985, EC 3.2.1.21). Catalysed by beta-glucosidase: bglX.
- Quercetin <=> Isoquercitrin. Isoquercitrin + H2O <=> Quercetin + beta-D-Glucose (R13065, EC 3.2.1.21). Catalysed by beta-glucosidase: bglX.
- 4-Coumaryl alcohol <=> p-Hydroxyphenyl lignin (R04007, EC 1.11.1.21). Catalysed by catalase-peroxidase: katG.
- Coniferyl alcohol <=> Guaiacyl lignin (R02596, EC 1.11.1.21). Catalysed by catalase-peroxidase: katG.
- Sinapyl alcohol <=> Syringyl lignin (R03919, EC 1.11.1.21). Catalysed by catalase-peroxidase: katG.
- Itaconate <=> Itaconyl-CoA. ATP + Itaconate + CoA <=> ADP + Orthophosphate + Itaconyl-CoA (R02404, EC 6.2.1.5). Catalysed by succinyl-CoA synthetase alpha subunit: sucD; succinyl-CoA synthetase beta subunit: sucC.
- GTP <=> GMP. GTP + H2O <=> GMP + Diphosphate (R00426, EC 3.6.1.9). Catalysed by nucleoside triphosphate diphosphatase: mazG.
- GTP <=> Guanosine 3'-diphosphate 5'-triphosphate. ATP + GTP <=> AMP + Guanosine 3'-diphosphate 5'-triphosphate (R00429, EC 2.7.6.5). Catalysed by GTP pyrophosphokinase: relA (JJN09_16830); GTP diphosphokinase / guanosine-3',5'-bis(diphosphate) 3'-diphosphatase: spoT (JJN09_19330).
- Guanosine 3'-diphosphate 5'-triphosphate <=> Guanosine 3',5'-bis(diphosphate). Guanosine 3'-diphosphate 5'-triphosphate + H2O <=> Guanosine 3',5'-bis(diphosphate) + Orthophosphate (R03409, EC 3.6.1.11, 3.6.1.40). Catalysed by exopolyphosphatase / guanosine-5'-triphosphate,3'-diphosphate pyrophosphatase: ppx (JJN09_18785), JJN09_26540.
- Guanosine 3',5'-bis(diphosphate) <=> GDP. Guanosine 3',5'-bis(diphosphate) + H2O <=> GDP + Diphosphate (R00336, EC 3.1.7.2). Catalysed by GTP diphosphokinase / guanosine-3',5'-bis(diphosphate) 3'-diphosphatase: spoT.
- GDP <=> GTP. GTP + Pyruvate <=> GDP + Phosphoenolpyruvate (R00430, EC 2.7.1.40). Catalysed by pyruvate kinase: pyk.
- GTP <=> 3',5'-Cyclic GMP. GTP <=> 3',5'-Cyclic GMP + Diphosphate (R00434, EC 4.6.1.1). Catalysed by adenylate cyclase, class 1: JJN09_18935.
- Guanine <=> GMP. GMP + Diphosphate <=> Guanine + 5-Phospho-alpha-D-ribose 1-diphosphate (R01229, EC 2.4.2.22, 2.4.2.8). Catalysed by hypoxanthine phosphoribosyltransferase: JJN09_28075; xanthine phosphoribosyltransferase: JJN09_19150.
- Xanthine <=> Xanthosine 5'-phosphate. Xanthosine 5'-phosphate + Diphosphate <=> Xanthine + 5-Phospho-alpha-D-ribose 1-diphosphate (R02142, EC 2.4.2.22, 2.4.2.8). Catalysed by hypoxanthine phosphoribosyltransferase: JJN09_28075; xanthine phosphoribosyltransferase: JJN09_19150.
- Xanthosine 5'-phosphate <=> Xanthosine. Xanthosine 5'-phosphate + H2O <=> Xanthosine + Orthophosphate (R02719, EC 3.1.3.5). Catalysed by 5'-nucleotidase: JJN09_05710, JJN09_17925; 5'/3'-nucleotidase: surE, JJN09_05465.
- Xanthosine <=> Xanthine. Xanthosine + Orthophosphate <=> Xanthine + alpha-D-Ribose 1-phosphate (R02297, EC 2.4.2.1). Catalysed by purine/pyrimidine-nucleoside phosphorylase: JJN09_18185.
- dGTP <=> dGMP. dGTP + H2O <=> dGMP + Diphosphate (R01855, EC 3.6.1.-). Catalysed by XTP/dITP diphosphohydrolase: rdgB (JJN09_21225).
- dGTP <=> Deoxyguanosine. dGTP + H2O <=> Deoxyguanosine + Triphosphate (R01856, EC 3.1.5.1). Catalysed by dGTPase: JJN09_18080.
- Deoxyguanosine <=> dGMP. dGMP + H2O <=> Deoxyguanosine + Orthophosphate (R01968, EC 3.1.3.5). Catalysed by 5'-nucleotidase: JJN09_05710, JJN09_17925; 5'/3'-nucleotidase: surE, JJN09_05465.
- Dihydrofolate <=> Folate. Dihydrofolate + NAD+ <=> Folate + NADH + H+ (R02235, EC 1.5.1.3). Catalysed by dihydrofolate reductase: JJN09_21405.
- Folate <=> Tetrahydrofolate. Tetrahydrofolate + 2 NAD+ <=> Folate + 2 NADH + 2 H+ (R00937, EC 1.5.1.3). Catalysed by dihydrofolate reductase: JJN09_21405.
- Tetrahydrofolate <=> 10-Formyltetrahydrofolate. 10-Formyltetrahydrofolate + H2O <=> Formate + Tetrahydrofolate (R00944, EC 3.5.1.10). Catalysed by formyltetrahydrofolate deformylase: purU (JJN09_14040), purU (JJN09_20650).
- Folinic acid <=> 5,10-Methenyltetrahydrofolate. ATP + Folinic acid + H+ <=> ADP + Orthophosphate + 5,10-Methenyltetrahydrofolate (R02301, EC 6.3.3.2). Catalysed by 5-formyltetrahydrofolate cyclo-ligase: JJN09_18675.
- Tetrahydrofolate <=> 10-Formyltetrahydrofolate. L-Methionyl-tRNA + 10-Formyltetrahydrofolate <=> Tetrahydrofolate + N-Formylmethionyl-tRNA (R03940, EC 2.1.2.9). Catalysed by methionyl-tRNA formyltransferase: fmt (JJN09_26000).
- Tetrahydrofolate <=> 5,10-Methenyltetrahydrofolate. 5'-Phosphoribosylglycinamide + 5,10-Methenyltetrahydrofolate + H2O <=> 5'-Phosphoribosyl-N-formylglycinamide + Tetrahydrofolate (R04326, EC 2.1.2.2). Catalysed by phosphoribosylglycinamide formyltransferase 1: purN.
- Folate <=> Tetrahydrofolate. Tetrahydrofolate + 2 NADP+ <=> Folate + 2 NADPH + 2 H+ (R00940, EC 1.5.1.3). Catalysed by dihydrofolate reductase: JJN09_21405.
- Dihydrofolate <=> Folate. Dihydrofolate + NADP+ <=> Folate + NADPH + H+ (R02236, EC 1.5.1.3). Catalysed by dihydrofolate reductase: JJN09_21405.
- Thiosulfate <=> Sulfite. Thiosulfate + Cyanide ion <=> Sulfite + Thiocyanate (R01931, EC 2.8.1.1). Catalysed by thiosulfate/3-mercaptopyruvate sulfurtransferase: JJN09_15935, JJN09_21320; thiosulfate sulfurtransferase: glpE (JJN09_20295).
- P1,P4-Bis(5'-adenosyl)tetraphosphate <=> ADP. P1,P4-Bis(5'-adenosyl)tetraphosphate + H2O <=> 2 ADP (R00125, EC 3.6.1.41). Catalysed by bis(5'-nucleosyl)-tetraphosphatase (symmetrical): JJN09_20290.
- AMP <=> Adenine. AMP + H2O <=> Adenine + D-Ribose 5-phosphate (R00182, EC 3.2.2.4). Catalysed by AMP nucleosidase: amn (JJN09_22445); pyrimidine/purine-5'-nucleotide nucleosidase: JJN09_07775.
- Adenosine <=> Adenine. Adenosine + Orthophosphate <=> Adenine + alpha-D-Ribose 1-phosphate (R01561, EC 2.4.2.1). Catalysed by purine-nucleoside/S-methyl-5'-thioadenosine phosphorylase / adenosine deaminase: pgeF; purine/pyrimidine-nucleoside phosphorylase: JJN09_18185.
- AMP <=> Adenine. AMP + Diphosphate <=> Adenine + 5-Phospho-alpha-D-ribose 1-diphosphate (R00190, EC 2.4.2.7). Catalysed by adenine phosphoribosyltransferase: JJN09_27065.
- ATP <=> AMP. ATP + H2O <=> AMP + Diphosphate (R00087, EC 3.6.1.9). Catalysed by nucleoside triphosphate diphosphatase: mazG.
- ATP <=> 3',5'-Cyclic AMP. ATP <=> 3',5'-Cyclic AMP + Diphosphate (R00089, EC 4.6.1.1). Catalysed by adenylate cyclase, class 1: JJN09_18935.
- 3',5'-Cyclic AMP <=> AMP. 3',5'-Cyclic AMP + H2O <=> AMP (R00191, EC 3.1.4.53). Catalysed by 3',5'-cyclic-AMP phosphodiesterase: cpdA (JJN09_15995).
- dATP <=> dADP. dATP + Pyruvate <=> dADP + Phosphoenolpyruvate (R01138, EC 2.7.1.40). Catalysed by pyruvate kinase: pyk.
- dADP <=> dAMP. ATP + dAMP <=> ADP + dADP (R01547, EC 2.7.4.3). Catalysed by adenylate kinase: adk.
- dAMP <=> Deoxyadenosine. dAMP + H2O <=> Deoxyadenosine + Orthophosphate (R02088, EC 3.1.3.5). Catalysed by 5'-nucleotidase: JJN09_05710, JJN09_17925; 5'/3'-nucleotidase: surE, JJN09_05465.
- Dimethyl sulfone <=> Methanesulfonic acid. Dimethyl sulfone + 2 Reduced FMN + 2 Oxygen <=> Methanesulfonic acid + Formaldehyde + 2 FMN + 2 H2O (R10203, EC 1.14.14.35). Catalysed by dimethylsulfone monooxygenase: sfnG (JJN09_05015).
- Methanesulfonic acid <=> Sulfite. Methanesulfonic acid + Reduced FMN + Oxygen <=> FMN + Sulfite + H2O + Formaldehyde (R10206, EC 1.14.14.34, 1.14.14.5). Catalysed by FMN reductase: msuE (JJN09_18400), ssuE (JJN09_18550); alkanesulfonate monooxygenase: ssuD (JJN09_18395), ssuD (JJN09_18540).
- L-Methionine <=> L-Methionine S-oxide. L-Methionine + Thioredoxin disulfide + H2O <=> L-Methionine S-oxide + Thioredoxin (R02025, EC 1.8.4.14). Catalysed by L-methionine (R)-S-oxide reductase: JJN09_18060.
- Cob(I)yrinate a,c diamide <=> Adenosyl cobyrinate a,c diamide. Cob(I)yrinate a,c diamide + ATP <=> Adenosyl cobyrinate a,c diamide + Triphosphate (R05220, EC 2.5.1.17). Catalysed by cob(I)alamin adenosyltransferase: JJN09_14090; cob(I)alamin adenosyltransferase: cobO.
- 1-(5'-Phosphoribosyl)-5-amino-4-imidazolecarboxamide <=> 5-Amino-4-imidazolecarboxyamide. 1-(5'-Phosphoribosyl)-5-amino-4-imidazolecarboxamide + Diphosphate <=> 5-Amino-4-imidazolecarboxyamide + 5-Phospho-alpha-D-ribose 1-diphosphate (R04378, EC 2.4.2.7). Catalysed by adenine phosphoribosyltransferase: JJN09_27065.
- Hypoxanthine <=> Adenine. Adenine + H2O <=> Hypoxanthine + Ammonia (R01244, EC 3.5.4.2). Catalysed by adenine deaminase: JJN09_15095.
- IMP <=> Hypoxanthine. IMP + Diphosphate <=> Hypoxanthine + 5-Phospho-alpha-D-ribose 1-diphosphate (R01132, EC 2.4.2.8). Catalysed by hypoxanthine phosphoribosyltransferase: JJN09_28075.
- Dimethylallyl diphosphate <=> tRNA containing 6-isopentenyladenosine. Dimethylallyl diphosphate + tRNA adenine <=> Diphosphate + tRNA containing 6-isopentenyladenosine (R01122, EC 2.5.1.75). Catalysed by tRNA dimethylallyltransferase: miaA (JJN09_15855).
- 3-Methyl-2-oxobutanoic acid <=> L-Valine. L-Valine + Pyruvate <=> 3-Methyl-2-oxobutanoic acid + L-Alanine (R01215, EC 2.6.1.66). Catalysed by alanine-synthesizing transaminase: JJN09_18030.
- 3-Methyl-2-oxobutanoic acid <=> L-Valine. L-Valine + H2O + NAD+ <=> 3-Methyl-2-oxobutanoic acid + Ammonia + NADH + H+ (R01434, EC 1.4.1.9). Catalysed by leucine dehydrogenase: JJN09_02760.
- 3-Methyl-2-oxobutanoic acid <=> [Dihydrolipoyllysine-residue (2-methylpropanoyl)transferase] S-(2-methylpropanoyl)dihydrolipoyllysine. 3-Methyl-2-oxobutanoic acid + Enzyme N6-(lipoyl)lysine <=> [Dihydrolipoyllysine-residue (2-methylpropanoyl)transferase] S-(2-methylpropanoyl)dihydrolipoyllysine + CO2 (R01701, EC 1.2.4.4). Catalysed by 2-oxoisovalerate dehydrogenase E1 component subunit alpha: JJN09_08470; 2-oxoisovalerate dehydrogenase E1 component subunit beta: JJN09_08475.
- 2-Oxobutanoate <=> 2-(alpha-Hydroxypropyl)thiamine diphosphate. 2-Oxobutanoate + Thiamin diphosphate <=> 2-(alpha-Hydroxypropyl)thiamine diphosphate + CO2 (R10996, EC 1.2.4.4). Catalysed by 2-oxoisovalerate dehydrogenase E1 component subunit alpha: JJN09_08470; 2-oxoisovalerate dehydrogenase E1 component subunit beta: JJN09_08475.
- 2-(alpha-Hydroxypropyl)thiamine diphosphate <=> Enzyme N6-(S-propyldihydrolipoyl)lysine. 2-(alpha-Hydroxypropyl)thiamine diphosphate + Enzyme N6-(lipoyl)lysine <=> Enzyme N6-(S-propyldihydrolipoyl)lysine + Thiamin diphosphate (R10997, EC 1.2.4.4). Catalysed by 2-oxoisovalerate dehydrogenase E1 component subunit alpha: JJN09_08470; 2-oxoisovalerate dehydrogenase E1 component subunit beta: JJN09_08475.
- (S)-3-Methyl-2-oxopentanoic acid <=> L-Isoleucine. L-Isoleucine + NAD+ + H2O <=> (S)-3-Methyl-2-oxopentanoic acid + Ammonia + NADH + H+ (R02196, EC 1.4.1.9). Catalysed by leucine dehydrogenase: JJN09_02760.
- (S)-3-Methyl-2-oxopentanoic acid <=> [Dihydrolipoyllysine-residue (2-methylpropanoyl)transferase] S-(2-methylbutanoyl)dihydrolipoyllysine. (S)-3-Methyl-2-oxopentanoic acid + Enzyme N6-(lipoyl)lysine <=> [Dihydrolipoyllysine-residue (2-methylpropanoyl)transferase] S-(2-methylbutanoyl)dihydrolipoyllysine + CO2 (R04225, EC 1.2.4.4). Catalysed by 2-oxoisovalerate dehydrogenase E1 component subunit alpha: JJN09_08470; 2-oxoisovalerate dehydrogenase E1 component subunit beta: JJN09_08475.
- (S)-2-Methylbutanoyl-CoA <=> [Dihydrolipoyllysine-residue (2-methylpropanoyl)transferase] S-(2-methylbutanoyl)dihydrolipoyllysine. (S)-2-Methylbutanoyl-CoA + Enzyme N6-(dihydrolipoyl)lysine <=> CoA + [Dihydrolipoyllysine-residue (2-methylpropanoyl)transferase] S-(2-methylbutanoyl)dihydrolipoyllysine (R03174, EC 2.3.1.168). Catalysed by 2-oxoisovalerate dehydrogenase E2 component (dihydrolipoyl transacylase): JJN09_08480.
- D-Fructose <=> D-Fructose 6-phosphate. ATP + D-Fructose <=> ADP + D-Fructose 6-phosphate (R00760, EC 2.7.1.4). Catalysed by fructokinase: JJN09_06100.
- D-Fructose 1-phosphate <=> Glycerone phosphate. D-Fructose 1-phosphate <=> Glycerone phosphate + D-Glyceraldehyde (R02568, EC 4.1.2.13). Catalysed by fructose-bisphosphate aldolase, class II: fba.
- D-Fructose 1-phosphate <=> D-Fructose 1,6-bisphosphate. ATP + D-Fructose 1-phosphate <=> ADP + D-Fructose 1,6-bisphosphate (R13203, EC 2.7.1.56). Catalysed by 1-phosphofructokinase: pfkB (JJN09_03365).
- D-Fructose <=> D-Fructose 1-phosphate. Protein N(pi)-phospho-L-histidine + D-Fructose <=> Protein histidine + D-Fructose 1-phosphate (R03232, EC 2.7.1.202). Catalysed by fructose PTS system EIIBC or EIIC component: JJN09_03360.
- alpha-D-Glucose <=> beta-D-Glucose (R01602, EC 5.1.3.3). Catalysed by aldose 1-epimerase: JJN09_09740.
- beta-D-Glucose <=> beta-D-Glucose 6-phosphate. ATP + beta-D-Glucose <=> ADP + beta-D-Glucose 6-phosphate (R01600, EC 2.7.1.2). Catalysed by glucokinase: JJN09_14345.
- CTP <=> CMP. CTP + H2O <=> CMP + Diphosphate (R00515, EC 3.6.1.9, 3.6.1.-). Catalysed by nucleoside triphosphate diphosphatase: mazG; nucleoside triphosphate pyrophosphatase: maf (JJN09_03125).
- CMP <=> Cytosine. CMP + H2O <=> Cytosine + D-Ribose 5-phosphate (R00510, EC 3.2.2.10). Catalysed by pyrimidine/purine-5'-nucleotide nucleosidase: JJN09_07775.
- CMP <=> Cytidine. CMP + H2O <=> Cytidine + Orthophosphate (R00511, EC 3.1.3.5). Catalysed by 5'-nucleotidase: JJN09_05710, JJN09_17925; 5'/3'-nucleotidase: surE, JJN09_05465.
- Uracil <=> Cytosine. Cytosine + H2O <=> Uracil + Ammonia (R00974, EC 3.5.4.1). Catalysed by cytosine/creatinine deaminase: codA (JJN09_09990).
- Cytidine <=> Cytosine. Cytidine + Orthophosphate <=> Cytosine + alpha-D-Ribose 1-phosphate (R02296, EC 2.4.2.2). Catalysed by purine/pyrimidine-nucleoside phosphorylase: JJN09_18185.
- CDP <=> CMP. ATP + CMP <=> ADP + CDP (R00512, EC 2.7.4.25). Catalysed by CMP/dCMP kinase: cmk (JJN09_17620).
- dCTP <=> dUTP. dCTP + H2O <=> dUTP + Ammonia (R02325, EC 3.5.4.13). Catalysed by dCTP deaminase: JJN09_01300.
- dUDP <=> dUMP. ATP + dUMP <=> ADP + dUDP (R02098, EC 2.7.4.9). Catalysed by dTMP kinase: JJN09_17190.
- L-Serine <=> Dehydroalanine. L-Serine <=> Dehydroalanine + H2O (R00590, EC 4.3.1.17). Catalysed by L-serine dehydratase: JJN09_02735, JJN09_14245, JJN09_20800; L-serine/L-threonine ammonia-lyase: JJN09_08675.
- L-Serine <=> L-Cysteine. L-Serine + Hydrogen sulfide <=> L-Cysteine + H2O (R00891, EC 4.2.1.22). Catalysed by cystathionine beta-synthase: JJN09_12560, JJN09_26535.
- L-Serine <=> 5,10-Methylenetetrahydromethanopterin. L-Serine + 5,6,7,8-Tetrahydromethanopterin <=> 5,10-Methylenetetrahydromethanopterin + Glycine + H2O (R09099, EC 2.1.2.1). Catalysed by glycine hydroxymethyltransferase: JJN09_20675, JJN09_22085.
- D-Glycerate <=> 2-Hydroxy-3-oxopropanoate. D-Glycerate + NAD+ <=> 2-Hydroxy-3-oxopropanoate + NADH + H+ (R01745, EC 1.1.1.60). Catalysed by 2-hydroxy-3-oxopropionate reductase: JJN09_24670.
- D-Glycerate <=> 2-Hydroxy-3-oxopropanoate. D-Glycerate + NADP+ <=> 2-Hydroxy-3-oxopropanoate + NADPH + H+ (R01747, EC 1.1.1.60). Catalysed by 2-hydroxy-3-oxopropionate reductase: JJN09_24670.
- Chitin <=> N-Acetyl-D-glucosamine. Chitin + H2O <=> N-Acetyl-D-glucosamine + Chitin (R01206, EC 3.2.1.14). Catalysed by chitinase: JJN09_08890.
- N-Acetyl-D-glucosamine <=> N-Acetyl-alpha-D-glucosamine 1-phosphate. N-Acetyl-D-glucosamine + ATP <=> N-Acetyl-alpha-D-glucosamine 1-phosphate + ADP (R08968, EC 2.7.1.162, 2.7.1.-). Catalysed by N-acetylmuramate 1-kinase: JJN09_20260.
- Chitin <=> Chitobiose. Chitin + H2O <=> Chitobiose + Chitin (R02334, EC 3.2.1.14). Catalysed by chitinase: JJN09_08890.
- Chitobiose <=> N-Acetyl-D-glucosamine. Chitobiose + H2O <=> 2 N-Acetyl-D-glucosamine (R00022, EC 3.2.1.52). Catalysed by beta-N-acetylhexosaminidase: nagZ (JJN09_10770).
- Uroporphyrinogen I <=> Coproporphyrinogen I. Uroporphyrinogen I <=> Coproporphyrinogen I + 4 CO2 (R04972, EC 4.1.1.37). Catalysed by uroporphyrinogen decarboxylase: hemE.
- Protoporphyrin <=> Magnesium protoporphyrin. ATP + Protoporphyrin + Magnesium cation + H2O <=> ADP + Orthophosphate + Magnesium protoporphyrin + 2 H+ (R03877, EC 6.6.1.1). Catalysed by magnesium chelatase subunit I: JJN09_04260.
- Heme <=> Heme O. Heme + H2O + trans,trans-Farnesyl diphosphate <=> Heme O + Diphosphate (R07411, EC 2.5.1.141). Catalysed by heme o synthase: JJN09_26285, JJN09_28275.
- Heme O <=> Heme A. Heme O + H2O + 2 Acceptor <=> Heme A + 2 Reduced acceptor (R07412, EC 1.17.99.9). Catalysed by heme a synthase: JJN09_26290.
- Hydroxyproline <=> L-1-Pyrroline-3-hydroxy-5-carboxylate. Hydroxyproline + NAD+ <=> L-1-Pyrroline-3-hydroxy-5-carboxylate + NADH + H+ (R03291, EC 1.5.1.2). Catalysed by pyrroline-5-carboxylate reductase: JJN09_21195.
- Hydroxyproline <=> L-1-Pyrroline-3-hydroxy-5-carboxylate. Hydroxyproline + NADP+ <=> L-1-Pyrroline-3-hydroxy-5-carboxylate + NADPH + H+ (R03293, EC 1.5.1.2). Catalysed by pyrroline-5-carboxylate reductase: JJN09_21195.
- alpha-D-Ribose 1-phosphate <=> D-Ribose 5-phosphate (R01057, EC 5.4.2.2). Catalysed by phosphoglucomutase: JJN09_05910; phosphomannomutase / phosphoglucomutase: JJN09_19285.
- UMP <=> UTP. UTP + H2O <=> UMP + Diphosphate (R00662, EC 3.6.1.9, 3.6.1.-). Catalysed by nucleoside triphosphate diphosphatase: mazG; nucleoside triphosphate pyrophosphatase: maf; UTP pyrophosphatase: JJN09_20885.
- UMP <=> Uridine. UMP + H2O <=> Uridine + Orthophosphate (R00963, EC 3.1.3.5). Catalysed by 5'-nucleotidase: JJN09_05710, JJN09_17925; 5'/3'-nucleotidase: surE, JJN09_05465.
- UMP <=> Uracil. UMP + Diphosphate <=> Uracil + 5-Phospho-alpha-D-ribose 1-diphosphate (R00966, EC 2.4.2.9). Catalysed by uracil phosphoribosyltransferase: upp (JJN09_28070); pyrimidine operon attenuation protein / uracil phosphoribosyltransferase: pyrR (JJN09_21150).
- UMP <=> Uracil. UMP + H2O <=> Uracil + D-Ribose 5-phosphate (R12955, EC 3.2.2.10). Catalysed by pyrimidine/purine-5'-nucleotide nucleosidase: JJN09_07775.
- Riboflavin <=> FMN. FMN + H2O <=> Riboflavin + Orthophosphate (R00548, EC 3.1.3.102). Catalysed by FMN hydrolase / 5-amino-6-(5-phospho-D-ribitylamino)uracil phosphatase: JJN09_18980.
- Thiamin diphosphate <=> Thiamin monophosphate. Thiamin diphosphate + H2O <=> Thiamin monophosphate + Orthophosphate (R00615, EC 3.6.1.-). Catalysed by ribosome biogenesis GTPase / thiamine phosphate phosphatase: rsgA.
- Thiamin diphosphate <=> Thiamin triphosphate. Thiamin diphosphate + ADP <=> Thiamin triphosphate + AMP (R11319, EC 2.7.4.3). Catalysed by adenylate kinase: adk.
- Inositol 1-phosphate <=> myo-Inositol. Inositol 1-phosphate + H2O <=> myo-Inositol + Orthophosphate (R01185, EC 3.1.3.25). Catalysed by myo-inositol-1(or 4)-monophosphatase: JJN09_13055.
- Menaquinone <=> Menaquinol. Menaquinone + H+ + NADH <=> Menaquinol + NAD+ (R02964, EC 1.6.5.2). Catalysed by NAD(P)H dehydrogenase (quinone): JJN09_08715; NAD(P)H dehydrogenase (quinone): wrbA (JJN09_16765), JJN09_23825.
- 4-Hydroxybenzoate <=> 3,4-Dihydroxybenzoate. 4-Hydroxybenzoate + Oxygen + NADPH + H+ <=> 3,4-Dihydroxybenzoate + NADP+ + H2O (R01298, EC 1.14.13.2). Catalysed by p-hydroxybenzoate 3-monooxygenase: pobA (JJN09_13815).
- 2-Polyprenyl-6-methoxyphenol <=> 2-Polyprenyl-6-methoxy-1,4-benzoquinone. 2-Polyprenyl-6-methoxyphenol + Oxygen <=> 2-Polyprenyl-6-methoxy-1,4-benzoquinone + H2O (R08773, EC 1.14.13.-). Catalysed by 2-octaprenyl-6-methoxyphenol hydroxylase: ubiH.
- 2-Polyprenyl-6-methoxy-1,4-benzoquinone <=> 2-Polyprenyl-3-methyl-6-methoxy-1,4-benzoquinone. 2-Polyprenyl-6-methoxy-1,4-benzoquinone + S-Adenosyl-L-methionine <=> 2-Polyprenyl-3-methyl-6-methoxy-1,4-benzoquinone + S-Adenosyl-L-homocysteine (R08774). Catalysed by demethylmenaquinone methyltransferase / 2-methoxy-6-polyprenyl-1,4-benzoquinol methylase: ubiE.
- 2-Polyprenyl-3-methyl-6-methoxy-1,4-benzoquinone <=> 2-Polyprenyl-3-methyl-5-hydroxy-6-methoxy-1,4-benzoquinone. 2-Polyprenyl-3-methyl-6-methoxy-1,4-benzoquinone + Reduced acceptor + Oxygen <=> 2-Polyprenyl-3-methyl-5-hydroxy-6-methoxy-1,4-benzoquinone + Acceptor + H2O (R08775, EC 1.14.13.-). Catalysed by 3-demethoxyubiquinol 3-hydroxylase: coq7.
- Links Ubiquinol and Ubiquinone. 2 Ubiquinol + Oxygen + 4 H+ <=> 2 Ubiquinone + 2 H2O + 4 H+ (R11325, EC 7.1.1.7). Catalysed by cytochrome bd ubiquinol oxidase subunit I: JJN09_08110, JJN09_22170; cytochrome bd ubiquinol oxidase subunit II: cydB (JJN09_08105), cydB (JJN09_22165).
- Links Ubiquinol and Ubiquinone. 2 Ubiquinol + Oxygen + 8 H+ <=> 2 Ubiquinone + 2 H2O + 8 H+ (R11335, EC 7.1.1.3). Catalysed by cytochrome o ubiquinol oxidase subunit II: cyoA (JJN09_28295); cytochrome o ubiquinol oxidase subunit I: cyoB (JJN09_28290).
- meso-2,6-Diaminoheptanedioate <=> UDP-N-acetylmuramoyl-L-alanyl-gamma-D-glutamyl-meso-2,6-diaminopimelate. ATP + UDP-N-acetylmuramoyl-L-alanyl-D-glutamate + meso-2,6-Diaminoheptanedioate <=> ADP + Orthophosphate + UDP-N-acetylmuramoyl-L-alanyl-gamma-D-glutamyl-meso-2,6-diaminopimelate (R02788, EC 6.3.2.13). Catalysed by UDP-N-acetylmuramoyl-L-alanyl-D-glutamate--2,6-diaminopimelate ligase: JJN09_28445.
- UDP-N-acetylmuramoyl-L-alanyl-gamma-D-glutamyl-meso-2,6-diaminopimelate <=> UDP-N-acetylmuramoyl-L-alanyl-D-glutamyl-6-carboxy-L-lysyl-D-alanyl-D-alanine. ATP + UDP-N-acetylmuramoyl-L-alanyl-gamma-D-glutamyl-meso-2,6-diaminopimelate + D-Alanyl-D-alanine <=> ADP + Orthophosphate + UDP-N-acetylmuramoyl-L-alanyl-D-glutamyl-6-carboxy-L-lysyl-D-alanyl-D-alanine (R04617, EC 6.3.2.10). Catalysed by UDP-N-acetylmuramoyl-tripeptide--D-alanyl-D-alanine ligase: JJN09_28440.
- UDP-N-acetylmuramoyl-L-alanyl-D-glutamyl-6-carboxy-L-lysyl-D-alanyl-D-alanine <=> Undecaprenyl-diphospho-N-acetylmuramoyl-L-alanyl-D-glutamyl-meso-2,6-diaminopimeloyl-D-alanyl-D-alanine. UDP-N-acetylmuramoyl-L-alanyl-D-glutamyl-6-carboxy-L-lysyl-D-alanyl-D-alanine + di-trans,poly-cis-Undecaprenyl phosphate <=> UMP + Undecaprenyl-diphospho-N-acetylmuramoyl-L-alanyl-D-glutamyl-meso-2,6-diaminopimeloyl-D-alanyl-D-alanine (R05630, EC 2.7.8.13). Catalysed by phospho-N-acetylmuramoyl-pentapeptide-transferase: JJN09_28435.
- Undecaprenyl-diphospho-N-acetylmuramoyl-L-alanyl-D-glutamyl-meso-2,6-diaminopimeloyl-D-alanyl-D-alanine <=> Undecaprenyl-diphospho-N-acetylmuramoyl-(N-acetylglucosamine)-L-alanyl-D-glutamyl-meso-2,6-diaminopimeloyl-D-alanyl-D-alanine. Undecaprenyl-diphospho-N-acetylmuramoyl-L-alanyl-D-glutamyl-meso-2,6-diaminopimeloyl-D-alanyl-D-alanine + UDP-N-acetyl-alpha-D-glucosamine <=> Undecaprenyl-diphospho-N-acetylmuramoyl-(N-acetylglucosamine)-L-alanyl-D-glutamyl-meso-2,6-diaminopimeloyl-D-alanyl-D-alanine + UDP (R05032, EC 2.4.1.227). Catalysed by UDP-N-acetylglucosamine--N-acetylmuramyl-(pentapeptide) pyrophosphoryl-undecaprenol N-acetylglucosamine transferase: murG (JJN09_28420).
- UDP-glucose <=> D-Glucose 1-phosphate. UDP-glucose + H2O <=> UMP + D-Glucose 1-phosphate (R00287, EC 3.6.1.9). Catalysed by nucleoside triphosphate diphosphatase: mazG.
- Cellobiose <=> D-Glucose. Cellobiose + H2O <=> 2 D-Glucose (R00306, EC 3.2.1.21). Catalysed by beta-glucosidase: bglX.
- Cellodextrin <=> Cellobiose. Cellodextrin + (n-2) H2O <=> (n-2) D-Glucose + Cellobiose (R02887, EC 3.2.1.21). Catalysed by beta-glucosidase: bglX.
- beta-D-Glucoside <=> D-Glucose. beta-D-Glucoside + H2O <=> D-Glucose + ROH (R03527, EC 3.2.1.21). Catalysed by beta-glucosidase: bglX.
- D-Glucuronolactone <=> D-Glucarate. D-Glucuronolactone + NAD+ + 2 H2O <=> D-Glucarate + NADH + H+ (R02957, EC 1.2.1.3). Catalysed by aldehyde dehydrogenase (NAD+): JJN09_12445.
- D-Glucarate <=> 5-Dehydro-4-deoxy-D-glucarate. D-Glucarate <=> 5-Dehydro-4-deoxy-D-glucarate + H2O (R02752, EC 4.2.1.40). Catalysed by glucarate dehydratase: gudD (JJN09_09685).
- 5-Dehydro-4-deoxy-D-glucarate <=> 2,5-Dioxopentanoate. 5-Dehydro-4-deoxy-D-glucarate <=> 2,5-Dioxopentanoate + H2O + CO2 (R02279, EC 4.2.1.41). Catalysed by 5-dehydro-4-deoxyglucarate dehydratase: kdgD (JJN09_03195).
